One subsystem of Lactobacillus sp. HMSC073B09 (Tjmoutinho/Lactobacillus), a genome-scale metabolic model of Lactobacillus sp. HMSC073B09: 3 reactions and 6 genes.
The model file names no subsystems; reactions are grouped by the subsystem or pathway that their identifiers have in BiGG, VMH, KEGG or MetaCyc, so a group may be only a fragment of its pathway.

reaction | equation | compartment | EC | gene rule | PMID
2-phenylacetamide amidohydrolase | H2O + H+ + 2-Phenylacetamide <-> NH3 + PACT | cytosol | 3.5.1.4 | 1739438_._3_._peg_._2510 | -
acetaldehyde:NAD+ oxidoreductase (CoA-acetylating) | NAD + CoA + Acetaldehyde <-> NADH + Acetyl-CoA + H+ | cytosol | 1.2.1.10 | 1739438_._3_._peg_._1046 | -
L-Phenylalanine:2-oxoglutarate aminotransferase | 2-Oxoglutarate + L-Phenylalanine <-> L-Glutamate + Phenylpyruvate | cytosol | 2.6.1.1, 2.6.1.5, 2.6.1.57 | (1739438_._3_._peg_._2053 or 1739438_._3_._peg_._2307) or (1739438_._3_._peg_._1182 or 1739438_._3_._peg_._1193) | -

Subsystem: Phenylalanine metabolism